A KEGG organism pathway
Organism: Wolbachia endosymbiont of Ostrinia furnacalis (Prokaryotes > Bacteria > Alphaproteobacteria > Wolbachia)
Derived from the reference map by orthology, which does not show that the pathway is active here.

[Reaction sequence 1 (genes listed for only part of it)]
1. GTP <=> 2,5-Diamino-6-(5-phospho-D-ribosylamino)pyrimidin-4(3H)-one. GTP + 4 H2O <=> Formate + 2,5-Diamino-6-(5-phospho-D-ribosylamino)pyrimidin-4(3H)-one + 2 Orthophosphate (R00425, EC 3.5.4.25). Catalysed by GTP cyclohydrolase II: M1L25_000717.
2. 2,5-Diamino-6-(5-phospho-D-ribosylamino)pyrimidin-4(3H)-one <=> 5-Amino-6-(5'-phosphoribosylamino)uracil. 2,5-Diamino-6-(5-phospho-D-ribosylamino)pyrimidin-4(3H)-one + H2O <=> 5-Amino-6-(5'-phosphoribosylamino)uracil + Ammonia (R03459, EC 3.5.4.26). Catalysed by diaminohydroxyphosphoribosylaminopyrimidine deaminase / 5-amino-6-(5-phosphoribosylamino)uracil reductase: ribD (M1L25_000015).
3. 5-Amino-6-(5'-phosphoribosylamino)uracil <=> 5-Amino-6-(5'-phospho-D-ribitylamino)uracil. 5-Amino-6-(5'-phospho-D-ribitylamino)uracil + NADP+ <=> 5-Amino-6-(5'-phosphoribosylamino)uracil + NADPH + H+ (R03458, EC 1.1.1.193). Catalysed by diaminohydroxyphosphoribosylaminopyrimidine deaminase / 5-amino-6-(5-phosphoribosylamino)uracil reductase: ribD.
4. 5-Amino-6-(5'-phospho-D-ribitylamino)uracil <=> 5-Amino-6-(1-D-ribitylamino)uracil. Reaction R07280. No gene is listed for this step.
5. New starting compound: D-Ribulose 5-phosphate <=> L-3,4-Dihydroxybutan-2-one 4-phosphate. D-Ribulose 5-phosphate <=> L-3,4-Dihydroxybutan-2-one 4-phosphate + Formate (R07281, EC 4.1.99.12). Catalysed by 3,4-dihydroxy 2-butanone 4-phosphate synthase: ribB (M1L25_000367).
6. 5-Amino-6-(1-D-ribitylamino)uracil + L-3,4-Dihydroxybutan-2-one 4-phosphate <=> 6,7-Dimethyl-8-(D-ribityl)lumazine. 5-Amino-6-(1-D-ribitylamino)uracil + L-3,4-Dihydroxybutan-2-one 4-phosphate <=> 6,7-Dimethyl-8-(D-ribityl)lumazine + 2 H2O + Orthophosphate (R04457, EC 2.5.1.78). Catalysed by 6,7-dimethyl-8-ribityllumazine synthase: M1L25_000459.
7. 6,7-Dimethyl-8-(D-ribityl)lumazine <=> Riboflavin. 2 6,7-Dimethyl-8-(D-ribityl)lumazine <=> Riboflavin + 5-Amino-6-(1-D-ribitylamino)uracil (R00066, EC 2.5.1.9). Catalysed by riboflavin synthase: M1L25_000302.
8. Riboflavin <=> FMN. ATP + Riboflavin <=> ADP + FMN (R00549, EC 2.7.1.26). Catalysed by riboflavin kinase / FMN adenylyltransferase: ribF (M1L25_000379).
9. FMN <=> FAD. ATP + FMN <=> Diphosphate + FAD (R00161, EC 2.7.7.2). Catalysed by riboflavin kinase / FMN adenylyltransferase: ribF.

[Reaction sequence 2 (genes listed for only part of it)]
1. Chorismate <=> 4-Hydroxybenzoate. Reaction R01302. No gene is listed for this step.
2. 4-Hydroxybenzoate + all-trans-Polyprenyl diphosphate <=> 4-Hydroxy-3-polyprenylbenzoate. all-trans-Polyprenyl diphosphate + 4-Hydroxybenzoate <=> 4-Hydroxy-3-polyprenylbenzoate + Diphosphate (R05000, EC 2.5.1.39). Catalysed by 4-hydroxybenzoate polyprenyltransferase: ubiA (M1L25_000448).
3. 4-Hydroxy-3-polyprenylbenzoate <=> 2-Polyprenylphenol. 2-Polyprenylphenol + CO2 <=> 4-Hydroxy-3-polyprenylbenzoate (R04985, EC 4.1.1.98). Catalysed by 4-hydroxy-3-polyprenylbenzoate decarboxylase: M1L25_001028; flavin prenyltransferase: M1L25_001081.
4. 2-Polyprenylphenol <=> 2-Polyprenyl-6-hydroxyphenol. Reaction R08768. No gene is listed for this step.
5. 2-Polyprenyl-6-hydroxyphenol <=> 2-Polyprenyl-6-methoxyphenol. 2-Polyprenyl-6-hydroxyphenol + S-Adenosyl-L-methionine <=> 2-Polyprenyl-6-methoxyphenol + S-Adenosyl-L-homocysteine (R08769, EC 2.1.1.222). Catalysed by 2-polyprenyl-6-hydroxyphenyl methylase / 3-demethylubiquinone-9 3-methyltransferase: ubiG (M1L25_000592).
6. 2-Polyprenyl-6-methoxyphenol <=> 2-Methoxy-6-all-trans-polyprenyl-1,4-benzoquinol. 2-Polyprenyl-6-methoxyphenol + Oxygen <=> 2-Methoxy-6-all-trans-polyprenyl-1,4-benzoquinol + H2O (R12658, EC 1.14.13.-). Catalysed by 2-octaprenyl-6-methoxyphenol hydroxylase: ubiH (M1L25_000689).
7. 2-Methoxy-6-all-trans-polyprenyl-1,4-benzoquinol <=> 5-Methoxy-2-methyl-3-(all-trans-polyprenyl)benzene-1,4-diol. S-Adenosyl-L-methionine + 2-Methoxy-6-all-trans-polyprenyl-1,4-benzoquinol <=> S-Adenosyl-L-homocysteine + 5-Methoxy-2-methyl-3-(all-trans-polyprenyl)benzene-1,4-diol (R09737, EC 2.1.1.201). Catalysed by demethylmenaquinone methyltransferase / 2-methoxy-6-polyprenyl-1,4-benzoquinol methylase: ubiE (M1L25_000748).
8. 5-Methoxy-2-methyl-3-(all-trans-polyprenyl)benzene-1,4-diol <=> 3-Demethylubiquinol. 5-Methoxy-2-methyl-3-(all-trans-polyprenyl)benzene-1,4-diol + Reduced acceptor + Oxygen <=> 3-Demethylubiquinol + Acceptor + H2O (R12067, EC 1.14.99.60). Catalysed by 3-demethoxyubiquinol 3-hydroxylase: M1L25_000208.
9. 3-Demethylubiquinol <=> Ubiquinol. S-Adenosyl-L-methionine + 3-Demethylubiquinol <=> S-Adenosyl-L-homocysteine + Ubiquinol (R12657, EC 2.1.1.64). Catalysed by 2-polyprenyl-6-hydroxyphenyl methylase / 3-demethylubiquinone-9 3-methyltransferase: ubiG.

[Reaction sequence 3 (genes listed for only part of it)]
1. L-Glutamate <=> L-Glutamyl-tRNA(Glu). tRNA(Glu) + L-Glutamate + ATP <=> L-Glutamyl-tRNA(Glu) + Diphosphate + AMP (R05578, EC 6.1.1.17). Catalysed by glutamyl-tRNA synthetase: M1L25_000604, M1L25_000938.
2. L-Glutamyl-tRNA(Glu) <=> (S)-4-Amino-5-oxopentanoate. Reaction R04109. No gene is listed for this step.
3. (S)-4-Amino-5-oxopentanoate <=> 5-Aminolevulinate. Reaction R02272. No gene is listed for this step.
4. 5-Aminolevulinate <=> Porphobilinogen. 2 5-Aminolevulinate <=> Porphobilinogen + 2 H2O (R00036, EC 4.2.1.24). Catalysed by porphobilinogen synthase: hemB (M1L25_000273).
5. Porphobilinogen <=> Hydroxymethylbilane. 4 Porphobilinogen + H2O <=> Hydroxymethylbilane + 4 Ammonia (R00084, EC 2.5.1.61). Catalysed by hydroxymethylbilane synthase: hemC (M1L25_000383).
6. Hydroxymethylbilane <=> Uroporphyrinogen III. Hydroxymethylbilane <=> Uroporphyrinogen III + H2O (R03165, EC 4.2.1.75). Catalysed by uroporphyrinogen-III synthase: M1L25_000297.
7. Uroporphyrinogen III <=> Coproporphyrinogen III. Uroporphyrinogen III <=> Coproporphyrinogen III + 4 CO2 (R03197, EC 4.1.1.37). Catalysed by uroporphyrinogen decarboxylase: hemE (M1L25_000001).
8. Coproporphyrinogen III <=> Protoporphyrinogen IX. Coproporphyrinogen III + Oxygen <=> Protoporphyrinogen IX + 2 CO2 + 2 H2O (R03220, EC 1.3.3.3). Catalysed by coproporphyrinogen III oxidase: hemF (M1L25_000816).
9. Protoporphyrinogen IX => Protoporphyrin. Protoporphyrinogen IX + 3 Acceptor <=> Protoporphyrin + 3 Reduced acceptor (R12605, EC 1.3.99.-). Catalysed by protoporphyrinogen IX oxidase: hemJ (M1L25_000504).
10. Protoporphyrin <=> Heme. Protoporphyrin + Fe2+ <=> Heme + 2 H+ (R00310, EC 4.98.1.1). Catalysed by protoporphyrin/coproporphyrin ferrochelatase: hemH (M1L25_001087).

[Reaction sequence 4 (genes listed for only part of it)]
1. D-Glyceraldehyde 3-phosphate + Pyruvate <=> 1-Deoxy-D-xylulose 5-phosphate. Reaction R05636. No gene is listed for this step.
2. 1-Deoxy-D-xylulose 5-phosphate <=> 2-C-Methyl-D-erythritol 4-phosphate. 2-C-Methyl-D-erythritol 4-phosphate + NADP+ <=> 1-Deoxy-D-xylulose 5-phosphate + NADPH + H+ (R05688, EC 1.1.1.267). Catalysed by 1-deoxy-D-xylulose-5-phosphate reductoisomerase: dxr (M1L25_000473).
3. 2-C-Methyl-D-erythritol 4-phosphate <=> 4-(Cytidine 5'-diphospho)-2-C-methyl-D-erythritol. 2-C-Methyl-D-erythritol 4-phosphate + CTP <=> 4-(Cytidine 5'-diphospho)-2-C-methyl-D-erythritol + Diphosphate (R05633, EC 2.7.7.60). Catalysed by 2-C-methyl-D-erythritol 4-phosphate cytidylyltransferase / 2-C-methyl-D-erythritol 2,4-cyclodiphosphate synthase: ispD (M1L25_000820).
4. 4-(Cytidine 5'-diphospho)-2-C-methyl-D-erythritol <=> 2-Phospho-4-(cytidine 5'-diphospho)-2-C-methyl-D-erythritol. 4-(Cytidine 5'-diphospho)-2-C-methyl-D-erythritol + ATP <=> 2-Phospho-4-(cytidine 5'-diphospho)-2-C-methyl-D-erythritol + ADP (R05634, EC 2.7.1.148). Catalysed by 4-diphosphocytidyl-2-C-methyl-D-erythritol kinase: M1L25_000599.
5. 2-Phospho-4-(cytidine 5'-diphospho)-2-C-methyl-D-erythritol <=> 2-C-Methyl-D-erythritol 2,4-cyclodiphosphate. 2-Phospho-4-(cytidine 5'-diphospho)-2-C-methyl-D-erythritol <=> 2-C-Methyl-D-erythritol 2,4-cyclodiphosphate + CMP (R05637, EC 4.6.1.12). Catalysed by 2-C-methyl-D-erythritol 4-phosphate cytidylyltransferase / 2-C-methyl-D-erythritol 2,4-cyclodiphosphate synthase: ispD.
6. 2-C-Methyl-D-erythritol 2,4-cyclodiphosphate <=> 1-Hydroxy-2-methyl-2-butenyl 4-diphosphate. 2-C-Methyl-D-erythritol 2,4-cyclodiphosphate + 2 Reduced ferredoxin <=> 1-Hydroxy-2-methyl-2-butenyl 4-diphosphate + H2O + 2 Oxidized ferredoxin (R08689, EC 1.17.7.1). Catalysed by (E)-4-hydroxy-3-methylbut-2-enyl-diphosphate synthase: ispG (M1L25_000583). Alternatively: 1-Hydroxy-2-methyl-2-butenyl 4-diphosphate + H2O + Oxidized flavodoxin <=> 2-C-Methyl-D-erythritol 2,4-cyclodiphosphate + Reduced flavodoxin (R10859, EC 1.17.7.3). Catalysed by (E)-4-hydroxy-3-methylbut-2-enyl-diphosphate synthase: ispG.
7. 1-Hydroxy-2-methyl-2-butenyl 4-diphosphate <=> Isopentenyl diphosphate. 1-Hydroxy-2-methyl-2-butenyl 4-diphosphate + 2 Reduced ferredoxin + 2 H+ <=> Isopentenyl diphosphate + 2 Oxidized ferredoxin + H2O (R05884, EC 1.17.7.4). Catalysed by 4-hydroxy-3-methylbut-2-en-1-yl diphosphate reductase: ispH (M1L25_000032).
8. Isopentenyl diphosphate <=> Dimethylallyl diphosphate. Reaction R01123. No gene is listed for this step.

[Reaction sequence 5 (genes listed for only part of it)]
1. L-Aspartate <=> 4-Phospho-L-aspartate. ATP + L-Aspartate <=> ADP + 4-Phospho-L-aspartate (R00480, EC 2.7.2.4). Catalysed by aspartate kinase: M1L25_000223.
2. 4-Phospho-L-aspartate <=> L-Aspartate 4-semialdehyde. L-Aspartate 4-semialdehyde + Orthophosphate + NADP+ <=> 4-Phospho-L-aspartate + NADPH + H+ (R02291, EC 1.2.1.11). Catalysed by aspartate-semialdehyde dehydrogenase: M1L25_001059.
3. L-Aspartate 4-semialdehyde <=> (2S,4S)-4-Hydroxy-2,3,4,5-tetrahydrodipicolinate. L-Aspartate 4-semialdehyde + Pyruvate <=> (2S,4S)-4-Hydroxy-2,3,4,5-tetrahydrodipicolinate + H2O (R10147, EC 4.3.3.7). Catalysed by 4-hydroxy-tetrahydrodipicolinate synthase: dapA (M1L25_000026).
4. (2S,4S)-4-Hydroxy-2,3,4,5-tetrahydrodipicolinate <=> 2,3,4,5-Tetrahydrodipicolinate. 2,3,4,5-Tetrahydrodipicolinate + NAD+ + H2O <=> (2S,4S)-4-Hydroxy-2,3,4,5-tetrahydrodipicolinate + NADH + H+ (R04198, EC 1.17.1.8). Catalysed by 4-hydroxy-tetrahydrodipicolinate reductase: dapB (M1L25_000477). Alternatively: 2,3,4,5-Tetrahydrodipicolinate + NADP+ + H2O <=> (2S,4S)-4-Hydroxy-2,3,4,5-tetrahydrodipicolinate + NADPH + H+ (R04199, EC 1.17.1.8). Catalysed by 4-hydroxy-tetrahydrodipicolinate reductase: dapB.
5. 2,3,4,5-Tetrahydrodipicolinate <=> LL-2,6-Diaminoheptanedioate. Reaction R07613. No gene is listed for this step.
6. LL-2,6-Diaminoheptanedioate <=> meso-2,6-Diaminoheptanedioate (R02735, EC 5.1.1.7). Catalysed by diaminopimelate epimerase: dapF (M1L25_000954).
7. meso-2,6-Diaminoheptanedioate <=> L-Lysine. Reaction R00451. No gene is listed for this step.

[Reaction sequence 6 (genes listed for only part of it)]
1. Acetyl-CoA + Oxaloacetate <=> Citrate. Citrate + CoA <=> Acetyl-CoA + H2O + Oxaloacetate (R00351, EC 2.3.3.1). Catalysed by citrate synthase: M1L25_000830.
2. Citrate <=> cis-Aconitate. Citrate <=> cis-Aconitate + H2O (R01325, EC 4.2.1.3). Catalysed by aconitate hydratase A / 2-methylisocitrate dehydratase: acnA (M1L25_000266).
3. cis-Aconitate <=> Isocitrate. Isocitrate <=> cis-Aconitate + H2O (R01900, EC 4.2.1.3). Catalysed by aconitate hydratase A / 2-methylisocitrate dehydratase: acnA.
4. Isocitrate <=> Glyoxylate. Reaction R00479. No gene is listed for this step.
5. Acetyl-CoA + Glyoxylate => (S)-Malate. Reaction R00472 or R00473 then R10612. No gene is listed for this step.
6. (S)-Malate <=> Oxaloacetate. (S)-Malate + NAD+ <=> Oxaloacetate + NADH + H+ (R00342, EC 1.1.1.37). Catalysed by malate dehydrogenase: mdh (M1L25_000115).

[Reaction sequence 7 (genes listed for only part of it)]
1. Dimethylallyl diphosphate + Isopentenyl diphosphate <=> Geranyl diphosphate. Dimethylallyl diphosphate + Isopentenyl diphosphate <=> Diphosphate + Geranyl diphosphate (R01658, EC 2.5.1.1). Catalysed by farnesyl diphosphate synthase: M1L25_001093.
2. Geranyl diphosphate + Isopentenyl diphosphate <=> trans,trans-Farnesyl diphosphate. Geranyl diphosphate + Isopentenyl diphosphate <=> Diphosphate + trans,trans-Farnesyl diphosphate (R02003, EC 2.5.1.10). Catalysed by farnesyl diphosphate synthase: M1L25_001093.
3. trans,trans-Farnesyl diphosphate + Isopentenyl diphosphate <=> Geranylgeranyl diphosphate. Reaction R02061. No gene is listed for this step.

[Further reactions]
  trans-Anhydromevalonate 5-phosphate <=> Isopentenyl phosphate. trans-Anhydromevalonate 5-phosphate <=> Isopentenyl phosphate + CO2 (R12895, EC 4.1.1.126). Catalysed by flavin prenyltransferase: M1L25_001081.
  2-Phosphoglycolate <=> Glycolate. 2-Phosphoglycolate + H2O <=> Glycolate + Orthophosphate (R01334, EC 3.1.3.18). Catalysed by phosphoglycolate phosphatase: M1L25_000567.
  Glycine <=> L-Serine. 5,10-Methylenetetrahydrofolate + Glycine + H2O <=> Tetrahydrofolate + L-Serine (R00945, EC 2.1.2.1). Catalysed by glycine hydroxymethyltransferase: M1L25_000006.
  Glycine <=> Ammonia. Glycine + Tetrahydrofolate + NAD+ <=> 5,10-Methylenetetrahydrofolate + Ammonia + CO2 + NADH + H+ (R01221, EC 1.4.1.27). Catalysed by dihydrolipoyl dehydrogenase: lpdA (M1L25_000229), lpdA (M1L25_000508).
  Demethylmenaquinol <=> Menaquinol. Demethylmenaquinol + S-Adenosyl-L-methionine <=> Menaquinol + S-Adenosyl-L-homocysteine (R09736, EC 2.1.1.163). Catalysed by demethylmenaquinone methyltransferase / 2-methoxy-6-polyprenyl-1,4-benzoquinol methylase: ubiE.
  D-Mannose 6-phosphate <=> D-Mannose 1-phosphate (R01818, EC 5.4.2.8). Catalysed by phosphomannomutase: M1L25_000300.
  Glycine <=> 5-Aminolevulinate. Succinyl-CoA + Glycine <=> 5-Aminolevulinate + CoA + CO2 (R00830, EC 2.3.1.37). Catalysed by 5-aminolevulinate synthase: hemA (M1L25_001123).
  Anthraniloyl-CoA <=> 2-Methylquinolin-4-ol. Anthraniloyl-CoA + 2 Malonyl-CoA <=> 2-Methylquinolin-4-ol + 3 CO2 + 3 CoA (R12049, EC 2.3.1.-). Catalysed by acyl carrier protein: acpP (M1L25_001094).
  L-Methionine <=> S-Adenosyl-L-methionine. Orthophosphate + Diphosphate + S-Adenosyl-L-methionine <=> ATP + L-Methionine + H2O (R00177, EC 2.5.1.6). Catalysed by S-adenosylmethionine synthetase: metK (M1L25_000313).
  Ammonia <=> L-Glutamine. ATP + L-Glutamate + Ammonia <=> ADP + Orthophosphate + L-Glutamine (R00253, EC 6.3.1.2). Catalysed by glutamine synthetase: M1L25_000454.
  L-Glutamine <=> Carbamoyl phosphate. 2 ATP + L-Glutamine + HCO3- + H2O <=> 2 ADP + Orthophosphate + L-Glutamate + Carbamoyl phosphate (R00575, EC 6.3.5.5). Catalysed by carbamoyl-phosphate synthase large subunit: carB (M1L25_000214); carbamoyl-phosphate synthase small subunit: carA (M1L25_000333).
  Phenylpyruvate <=> L-Phenylalanine. L-Phenylalanine + 2-Oxoglutarate <=> Phenylpyruvate + L-Glutamate (R00694, EC 2.6.1.1). Catalysed by aspartate aminotransferase: M1L25_000002.
  L-Glutamate + L-Cysteine => gamma-L-Glutamyl-L-cysteine. ATP + L-Glutamate + L-Cysteine <=> ADP + Orthophosphate + gamma-L-Glutamyl-L-cysteine (R00894, EC 6.3.2.2). Catalysed by glutamate---cysteine ligase: gshA (M1L25_001089).
  trans,trans-Farnesyl diphosphate <=> di-trans,poly-cis-Undecaprenyl diphosphate. trans,trans-Farnesyl diphosphate + 8 Isopentenyl diphosphate <=> di-trans,poly-cis-Undecaprenyl diphosphate + 8 Diphosphate (R06447, EC 2.5.1.31). Catalysed by undecaprenyl diphosphate synthase: uppS (M1L25_000528).
  trans,trans-Farnesyl diphosphate <=> all-trans-Octaprenyl diphosphate. trans,trans-Farnesyl diphosphate + 5 Isopentenyl diphosphate <=> all-trans-Octaprenyl diphosphate + 5 Diphosphate (R09248, EC 2.5.1.90). Catalysed by octaprenyl-diphosphate synthase: M1L25_001038.
  Acyl-carrier protein + Malonyl-CoA <=> Malonyl-[acyl-carrier protein]. Malonyl-CoA + Acyl-carrier protein <=> CoA + Malonyl-[acyl-carrier protein] (R01626, EC 2.3.1.39). Catalysed by [acyl-carrier-protein] S-malonyltransferase: fabD (M1L25_000968).
  Malonyl-CoA <=> Dodecanoyl-[acyl-carrier protein]. Malonyl-CoA + Acetyl-CoA <=> Dodecanoyl-[acyl-carrier protein] (R11671). Catalysed by 3-oxoacyl-[acyl-carrier protein] reductase: fabG (M1L25_000370); enoyl-[acyl-carrier protein] reductase I: M1L25_000520; [acyl-carrier-protein] S-malonyltransferase: fabD.
  L-Aspartate <=> Oxaloacetate. L-Aspartate + 2-Oxoglutarate <=> Oxaloacetate + L-Glutamate (R00355, EC 2.6.1.1). Catalysed by aspartate aminotransferase: M1L25_000002.
  Glycerone phosphate <=> sn-Glycerol 1-phosphate. sn-Glycerol 1-phosphate + NAD+ <=> Glycerone phosphate + NADH + H+ (R05679, EC 1.1.1.261). Catalysed by glycerol-1-phosphate dehydrogenase [NAD(P)+]: M1L25_000886.
  Glycerone phosphate <=> sn-Glycerol 1-phosphate. sn-Glycerol 1-phosphate + NADP+ <=> Glycerone phosphate + NADPH + H+ (R05680, EC 1.1.1.261). Catalysed by glycerol-1-phosphate dehydrogenase [NAD(P)+]: M1L25_000886.
  Pyruvate <=> Acetyl-CoA. Pyruvate + CoA + NAD+ <=> Acetyl-CoA + CO2 + NADH + H+ (R00209, EC 1.2.1.104). Catalysed by pyruvate dehydrogenase E1 component subunit alpha: pdhA (M1L25_000505); pyruvate dehydrogenase E1 component subunit beta: M1L25_000699; dihydrolipoyl dehydrogenase: lpdA; pyruvate dehydrogenase E2 component (dihydrolipoyllysine-residue acetyltransferase): M1L25_001111.
  4-Coumarate <=> 4-Hydroxystyrene. 4-Coumarate <=> 4-Hydroxystyrene + CO2 (R02952, EC 4.1.1.102). Catalysed by flavin prenyltransferase: M1L25_001081.
  L-Tyrosine <=> 3-(4-Hydroxyphenyl)pyruvate. L-Tyrosine + 2-Oxoglutarate <=> 3-(4-Hydroxyphenyl)pyruvate + L-Glutamate (R00734, EC 2.6.1.1). Catalysed by aspartate aminotransferase: M1L25_000002.
  Dimethylallyl diphosphate <=> tRNA containing 6-isopentenyladenosine. Dimethylallyl diphosphate + tRNA adenine <=> Diphosphate + tRNA containing 6-isopentenyladenosine (R01122, EC 2.5.1.75). Catalysed by tRNA dimethylallyltransferase: miaA (M1L25_000644).
  Dimethylallyl diphosphate <=> 1-Hydroxy-2-methyl-2-butenyl 4-diphosphate. Dimethylallyl diphosphate + 2 Oxidized ferredoxin + H2O <=> 1-Hydroxy-2-methyl-2-butenyl 4-diphosphate + 2 Reduced ferredoxin + 2 H+ (R08210, EC 1.17.7.4). Catalysed by 4-hydroxy-3-methylbut-2-en-1-yl diphosphate reductase: ispH.
  2-Oxoglutarate <=> Succinyl-CoA. 2-Oxoglutarate + CoA + NAD+ <=> Succinyl-CoA + CO2 + NADH + H+ (R08549, EC 1.2.1.105). Catalysed by 2-oxoglutarate dehydrogenase E1 component: M1L25_001034; dihydrolipoyl dehydrogenase: lpdA; 2-oxoglutarate dehydrogenase E2 component (dihydrolipoamide succinyltransferase): odhB (M1L25_000525).
  N-Acetyl-L-glutamate <=> N-Acetyl-L-glutamate 5-phosphate. ATP + N-Acetyl-L-glutamate <=> ADP + N-Acetyl-L-glutamate 5-phosphate (R02649, EC 2.7.2.8). Catalysed by acetylglutamate kinase: argB (M1L25_000679).
  Uroporphyrinogen I <=> Coproporphyrinogen I. Uroporphyrinogen I <=> Coproporphyrinogen I + 4 CO2 (R04972, EC 4.1.1.37). Catalysed by uroporphyrinogen decarboxylase: hemE.
  Heme <=> Heme O. Heme + H2O + trans,trans-Farnesyl diphosphate <=> Heme O + Diphosphate (R07411, EC 2.5.1.141). Catalysed by heme o synthase: M1L25_000500.
  Heme O <=> Heme A. Heme O + H2O + 2 Acceptor <=> Heme A + 2 Reduced acceptor (R07412, EC 1.17.99.9). Catalysed by heme a synthase: M1L25_000935.
  3-Phospho-D-glycerate <=> 3-Phospho-D-glyceroyl phosphate. ATP + 3-Phospho-D-glycerate <=> ADP + 3-Phospho-D-glyceroyl phosphate (R01512, EC 2.7.2.3). Catalysed by phosphoglycerate kinase: M1L25_000007.
  2-Phospho-D-glycerate <=> Phosphoenolpyruvate. 2-Phospho-D-glycerate <=> Phosphoenolpyruvate + H2O (R00658, EC 4.2.1.11). Catalysed by enolase 1/2/3: eno (M1L25_000573).
  2-Phospho-D-glycerate <=> 3-Phospho-D-glycerate (R01518, EC 5.4.2.12). Catalysed by 2,3-bisphosphoglycerate-independent phosphoglycerate mutase: gpmI (M1L25_000967).
  Ammonia <=> L-Glutamine. L-Glutamine + H2O <=> L-Glutamate + Ammonia (R00256, EC 3.5.1.2, 6.3.5.5). Catalysed by carbamoyl-phosphate synthase large subunit: carB; carbamoyl-phosphate synthase small subunit: carA; phosphoribosylformylglycinamidine synthase subunit PurQ / glutaminase: M1L25_000152.
  L-Proline <=> (S)-1-Pyrroline-5-carboxylate. L-Proline + Quinone <=> (S)-1-Pyrroline-5-carboxylate + Hydroquinone (R01253, EC 1.5.5.2). Catalysed by RHH-type transcriptional regulator, proline utilization regulon repressor / proline dehydrogenase / delta 1-pyrroline-5-carboxylate dehydrogenase: putA (M1L25_000267).
  CDP-diacylglycerol <=> Phosphatidylserine. CDP-diacylglycerol + L-Serine <=> CMP + Phosphatidylserine (R01800, EC 2.7.8.8). Catalysed by CDP-diacylglycerol---serine O-phosphatidyltransferase: M1L25_000288.
  Phosphatidylserine <=> Phosphatidylethanolamine. Phosphatidylserine <=> Phosphatidylethanolamine + CO2 (R02055, EC 4.1.1.65). Catalysed by phosphatidylserine decarboxylase: M1L25_000289.
  Phosphatidate <=> CDP-diacylglycerol. CTP + Phosphatidate <=> Diphosphate + CDP-diacylglycerol (R01799, EC 2.7.7.41). Catalysed by phosphatidate cytidylyltransferase: M1L25_000529.
  Phosphatidate <=> 1-Acyl-sn-glycerol 3-phosphate. Phosphatidate + CoA <=> 1-Acyl-sn-glycerol 3-phosphate + Acyl-CoA (R02241, EC 2.3.1.51). Catalysed by 1-acyl-sn-glycerol-3-phosphate acyltransferase: M1L25_000828.
  1,2-Diacyl-sn-glycerol <=> Phosphatidate. ATP + 1,2-Diacyl-sn-glycerol <=> ADP + Phosphatidate (R02240, EC 2.7.1.107). Catalysed by diacylglycerol kinase (ATP): M1L25_000215.
  ADP <=> ATP. ATP + NDP <=> ADP + Nucleoside triphosphate (R00331, EC 2.7.4.6). Catalysed by nucleoside-diphosphate kinase: ndk (M1L25_001085).
  sn-Glycerol 3-phosphate <=> Glycerone phosphate. sn-Glycerol 3-phosphate + NAD+ <=> Glycerone phosphate + NADH + H+ (R00842, EC 1.1.1.94). Catalysed by glycerol-3-phosphate dehydrogenase (NAD(P)+): M1L25_000793.
  sn-Glycerol 3-phosphate <=> Glycerone phosphate. sn-Glycerol 3-phosphate + NADP+ <=> Glycerone phosphate + NADPH + H+ (R00844, EC 1.1.1.94). Catalysed by glycerol-3-phosphate dehydrogenase (NAD(P)+): M1L25_000793.
  sn-Glycerol 3-phosphate <=> 1-Acyl-sn-glycerol 3-phosphate. Acyl phosphate + sn-Glycerol 3-phosphate <=> 1-Acyl-sn-glycerol 3-phosphate + Orthophosphate (R12241, EC 2.3.1.275). Catalysed by acyl phosphate:glycerol-3-phosphate acyltransferase: plsY (M1L25_000285).
  D-Ribulose 5-phosphate <=> D-Xylulose 5-phosphate (R01529, EC 5.1.3.1). Catalysed by ribulose-phosphate 3-epimerase: M1L25_000010.
  2-Polyprenyl-6-methoxyphenol <=> 2-Polyprenyl-6-methoxy-1,4-benzoquinone. 2-Polyprenyl-6-methoxyphenol + Oxygen <=> 2-Polyprenyl-6-methoxy-1,4-benzoquinone + H2O (R08773, EC 1.14.13.-). Catalysed by 2-octaprenyl-6-methoxyphenol hydroxylase: ubiH.
  2-Polyprenyl-6-methoxy-1,4-benzoquinone <=> 2-Polyprenyl-3-methyl-6-methoxy-1,4-benzoquinone. 2-Polyprenyl-6-methoxy-1,4-benzoquinone + S-Adenosyl-L-methionine <=> 2-Polyprenyl-3-methyl-6-methoxy-1,4-benzoquinone + S-Adenosyl-L-homocysteine (R08774). Catalysed by demethylmenaquinone methyltransferase / 2-methoxy-6-polyprenyl-1,4-benzoquinol methylase: ubiE.
  2-Polyprenyl-3-methyl-6-methoxy-1,4-benzoquinone <=> 2-Polyprenyl-3-methyl-5-hydroxy-6-methoxy-1,4-benzoquinone. 2-Polyprenyl-3-methyl-6-methoxy-1,4-benzoquinone + Reduced acceptor + Oxygen <=> 2-Polyprenyl-3-methyl-5-hydroxy-6-methoxy-1,4-benzoquinone + Acceptor + H2O (R08775, EC 1.14.13.-). Catalysed by 3-demethoxyubiquinol 3-hydroxylase: M1L25_000208.
  D-Fructose 1,6-bisphosphate <=> Glycerone phosphate + D-Glyceraldehyde 3-phosphate (R01068, EC 4.1.2.13). Catalysed by fructose-bisphosphate aldolase, class I: M1L25_000258.
  D-Glyceraldehyde 3-phosphate <=> Glycerone phosphate (R01015, EC 5.3.1.1). Catalysed by triosephosphate isomerase (TIM): M1L25_000988.
  D-Glyceraldehyde 3-phosphate <=> 3-Phospho-D-glyceroyl phosphate. D-Glyceraldehyde 3-phosphate + Orthophosphate + NAD+ <=> 3-Phospho-D-glyceroyl phosphate + NADH + H+ (R01061, EC 1.2.1.12). Catalysed by glyceraldehyde 3-phosphate dehydrogenase (phosphorylating): gap (M1L25_000626).
  D-Glyceraldehyde 3-phosphate + D-Fructose 6-phosphate <=> D-Erythrose 4-phosphate + D-Xylulose 5-phosphate. D-Fructose 6-phosphate + D-Glyceraldehyde 3-phosphate <=> D-Erythrose 4-phosphate + D-Xylulose 5-phosphate (R01067, EC 2.2.1.1). Catalysed by transketolase: tkt (M1L25_000550).
  D-Glyceraldehyde 3-phosphate + Sedoheptulose 7-phosphate <=> D-Xylulose 5-phosphate + D-Ribose 5-phosphate. Sedoheptulose 7-phosphate + D-Glyceraldehyde 3-phosphate <=> D-Ribose 5-phosphate + D-Xylulose 5-phosphate (R01641, EC 2.2.1.1). Catalysed by transketolase: tkt.
  D-Ribose 5-phosphate <=> 5-Phospho-alpha-D-ribose 1-diphosphate. ATP + D-Ribose 5-phosphate <=> AMP + 5-Phospho-alpha-D-ribose 1-diphosphate (R01049, EC 2.7.6.1). Catalysed by ribose-phosphate pyrophosphokinase: M1L25_000554.
  D-Glyceraldehyde 3-phosphate + Sedoheptulose 7-phosphate <=> D-Erythrose 4-phosphate + D-Fructose 6-phosphate. Sedoheptulose 7-phosphate + D-Glyceraldehyde 3-phosphate <=> D-Erythrose 4-phosphate + D-Fructose 6-phosphate (R08575, EC 2.2.1.2). Catalysed by transaldolase: fsa (M1L25_000330).
  D-Fructose 6-phosphate <=> D-Fructose 1,6-bisphosphate. D-Fructose 1,6-bisphosphate + H2O <=> D-Fructose 6-phosphate + Orthophosphate (R00762, EC 3.1.3.11). Catalysed by fructose-1,6-bisphosphatase II: glpX (M1L25_000490).
  2-Oxoadipate <=> Glutaryl-CoA. 2-Oxoadipate + CoA + NAD+ <=> Glutaryl-CoA + CO2 + NADH + H+ (R01933, EC 1.2.1.-). Catalysed by dihydrolipoyl dehydrogenase: lpdA; 2-oxoglutarate dehydrogenase E2 component (dihydrolipoamide succinyltransferase): odhB.
  Propanoyl-CoA <=> (S)-Methylmalonyl-CoA. ATP + Propanoyl-CoA + HCO3- <=> ADP + Orthophosphate + (S)-Methylmalonyl-CoA (R01859, EC 6.4.1.3). Catalysed by propionyl-CoA carboxylase alpha subunit: M1L25_000936; propionyl-CoA carboxylase beta subunit: M1L25_000146.
  Isocitrate <=> Oxalosuccinate. Isocitrate + NADP+ <=> Oxalosuccinate + NADPH + H+ (R01899, EC 1.1.1.42). Catalysed by isocitrate dehydrogenase: icd (M1L25_000999).
  Oxalosuccinate <=> 2-Oxoglutarate. Oxalosuccinate <=> 2-Oxoglutarate + CO2 (R00268, EC 1.1.1.42). Catalysed by isocitrate dehydrogenase: icd.
  (S)-Malate <=> Fumarate. (S)-Malate <=> Fumarate + H2O (R01082, EC 4.2.1.2). Catalysed by fumarate hydratase, class II: fumC (M1L25_000564).
  1D-myo-Inositol 3-phosphate <=> myo-Inositol. 1D-myo-Inositol 3-phosphate + H2O <=> myo-Inositol + Orthophosphate (R01187, EC 3.1.3.25). Catalysed by myo-inositol-1(or 4)-monophosphatase: M1L25_001122.
  Succinate <=> Succinyl-CoA. ATP + Succinate + CoA <=> ADP + Orthophosphate + Succinyl-CoA (R00405, EC 6.2.1.5). Catalysed by succinyl-CoA synthetase alpha subunit: sucD (M1L25_000955); succinyl-CoA synthetase beta subunit: sucC (M1L25_000956).
  Succinate <=> Fumarate. Quinone + Succinate <=> Hydroquinone + Fumarate (R02164, EC 1.3.5.1). Catalysed by succinate dehydrogenase flavoprotein subunit: M1L25_000978; succinate dehydrogenase iron-sulfur subunit: M1L25_000789; succinate dehydrogenase cytochrome b subunit: sdhC (M1L25_000245); succinate dehydrogenase membrane anchor subunit: sdhD (M1L25_000246).
  L-Threonine <=> Glycine. L-Threonine <=> Glycine + Acetaldehyde (R00751, EC 4.1.2.48). Catalysed by threonine aldolase: M1L25_000086, M1L25_000087.
  Fe-coproporphyrin III <=> Coproporphyrin III. Fe-coproporphyrin III + 2 H+ <=> Coproporphyrin III + Fe2+ (R11329, EC 4.99.1.9). Catalysed by protoporphyrin/coproporphyrin ferrochelatase: hemH.
  Aminofructose 6-phosphate <=> Iminoerythrose 4-phosphate. Aminofructose 6-phosphate + D-Ribose 5-phosphate <=> Iminoerythrose 4-phosphate + Sedoheptulose 7-phosphate (R06590, EC 2.2.1.1). Catalysed by transketolase: tkt.
  AMP <=> ADP. ATP + AMP <=> 2 ADP (R00127, EC 2.7.4.3). Catalysed by adenylate kinase: M1L25_000358.
  IMP <=> 1-(5'-Phosphoribosyl)-5-formamido-4-imidazolecarboxamide. IMP + H2O <=> 1-(5'-Phosphoribosyl)-5-formamido-4-imidazolecarboxamide (R01127, EC 3.5.4.10). Catalysed by phosphoribosylaminoimidazolecarboxamide formyltransferase / IMP cyclohydrolase: purH (M1L25_001156).
  IMP <=> Xanthosine 5'-phosphate. IMP + NAD+ + H2O <=> Xanthosine 5'-phosphate + NADH + H+ (R01130, EC 1.1.1.205). Catalysed by IMP dehydrogenase: guaB (M1L25_000991).
  Xanthosine 5'-phosphate <=> Xanthosine. Xanthosine 5'-phosphate + H2O <=> Xanthosine + Orthophosphate (R02719, EC 3.1.3.5). Catalysed by 5'/3'-nucleotidase: surE (M1L25_001064).
  5-Phosphoribosylamine <=> 5-Phospho-alpha-D-ribose 1-diphosphate. 5-Phosphoribosylamine + Diphosphate + L-Glutamate <=> L-Glutamine + 5-Phospho-alpha-D-ribose 1-diphosphate + H2O (R01072, EC 2.4.2.14). Catalysed by amidophosphoribosyltransferase: M1L25_000210.
  Apo-[acyl-carrier protein] <=> Acyl-carrier protein. CoA + Apo-[acyl-carrier protein] <=> Adenosine 3',5'-bisphosphate + Acyl-carrier protein (R01625, EC 2.7.8.7). Catalysed by holo-[acyl-carrier protein] synthase: M1L25_000469.
  N-Acetylornithine <=> N-Acetyl-L-glutamate 5-semialdehyde. N-Acetylornithine + 2-Oxoglutarate <=> N-Acetyl-L-glutamate 5-semialdehyde + L-Glutamate (R02283, EC 2.6.1.11). Catalysed by acetylornithine/N-succinyldiaminopimelate aminotransferase: M1L25_001084, M1L25_001118.
  5-Phosphoribosylamine <=> 5'-Phosphoribosylglycinamide. ATP + 5-Phosphoribosylamine + Glycine <=> ADP + Orthophosphate + 5'-Phosphoribosylglycinamide (R04144, EC 6.3.4.13). Catalysed by phosphoribosylamine---glycine ligase: purD (M1L25_001001).
  5'-Phosphoribosylglycinamide <=> 5'-Phosphoribosyl-N-formylglycinamide. 10-Formyltetrahydrofolate + 5'-Phosphoribosylglycinamide <=> Tetrahydrofolate + 5'-Phosphoribosyl-N-formylglycinamide (R04325, EC 2.1.2.2). Catalysed by phosphoribosylglycinamide formyltransferase 1: M1L25_001202.
  5'-Phosphoribosyl-N-formylglycinamide <=> 2-(Formamido)-N1-(5'-phosphoribosyl)acetamidine. ATP + 5'-Phosphoribosyl-N-formylglycinamide + L-Glutamine + H2O <=> ADP + Orthophosphate + 2-(Formamido)-N1-(5'-phosphoribosyl)acetamidine + L-Glutamate (R04463, EC 6.3.5.3). Catalysed by phosphoribosylformylglycinamidine synthase subunit PurQ / glutaminase: M1L25_000152; phosphoribosylformylglycinamidine synthase subunit PurSL: M1L25_000561.
  2-(Formamido)-N1-(5'-phosphoribosyl)acetamidine <=> Aminoimidazole ribotide. ATP + 2-(Formamido)-N1-(5'-phosphoribosyl)acetamidine <=> ADP + Orthophosphate + Aminoimidazole ribotide (R04208, EC 6.3.3.1). Catalysed by phosphoribosylformylglycinamidine cyclo-ligase: purM (M1L25_000157).
  Aminoimidazole ribotide <=> 5-Carboxyamino-1-(5-phospho-D-ribosyl)imidazole. ATP + Aminoimidazole ribotide + HCO3- <=> ADP + Orthophosphate + 5-Carboxyamino-1-(5-phospho-D-ribosyl)imidazole (R07404, EC 6.3.4.18). Catalysed by 5-(carboxyamino)imidazole ribonucleotide synthase: M1L25_001058.
  5-Carboxyamino-1-(5-phospho-D-ribosyl)imidazole <=> 1-(5-Phospho-D-ribosyl)-5-amino-4-imidazolecarboxylate (R07405, EC 5.4.99.18). Catalysed by 5-(carboxyamino)imidazole ribonucleotide mutase: purE (M1L25_000064).
  1-(5-Phospho-D-ribosyl)-5-amino-4-imidazolecarboxylate <=> 1-(5'-Phosphoribosyl)-5-amino-4-(N-succinocarboxamide)-imidazole. ATP + 1-(5-Phospho-D-ribosyl)-5-amino-4-imidazolecarboxylate + L-Aspartate <=> ADP + Orthophosphate + 1-(5'-Phosphoribosyl)-5-amino-4-(N-succinocarboxamide)-imidazole (R04591, EC 6.3.2.6). Catalysed by phosphoribosylaminoimidazole-succinocarboxamide synthase: M1L25_000156.
  1-(5'-Phosphoribosyl)-5-amino-4-(N-succinocarboxamide)-imidazole <=> 1-(5'-Phosphoribosyl)-5-amino-4-imidazolecarboxamide. 1-(5'-Phosphoribosyl)-5-amino-4-(N-succinocarboxamide)-imidazole <=> Fumarate + 1-(5'-Phosphoribosyl)-5-amino-4-imidazolecarboxamide (R04559, EC 4.3.2.2). Catalysed by adenylosuccinate lyase: M1L25_000889.
  1-(5'-Phosphoribosyl)-5-amino-4-imidazolecarboxamide <=> 1-(5'-Phosphoribosyl)-5-formamido-4-imidazolecarboxamide. 10-Formyltetrahydrofolate + 1-(5'-Phosphoribosyl)-5-amino-4-imidazolecarboxamide <=> Tetrahydrofolate + 1-(5'-Phosphoribosyl)-5-formamido-4-imidazolecarboxamide (R04560, EC 2.1.2.3). Catalysed by phosphoribosylaminoimidazolecarboxamide formyltransferase / IMP cyclohydrolase: purH.
  2-Octaprenyl-6-methoxy-1,4-benzoquinone <=> 2-Octaprenyl-3-methyl-6-methoxy-1,4-benzoquinone. 2-Octaprenyl-6-methoxy-1,4-benzoquinone + S-Adenosyl-L-methionine <=> 2-Octaprenyl-3-methyl-6-methoxy-1,4-benzoquinone + S-Adenosyl-L-homocysteine (R04990). Catalysed by demethylmenaquinone methyltransferase / 2-methoxy-6-polyprenyl-1,4-benzoquinol methylase: ubiE.
  2-Octaprenyl-3-methyl-5-hydroxy-6-methoxy-1,4-benzoquinone <=> Ubiquinone-8. 2-Octaprenyl-3-methyl-5-hydroxy-6-methoxy-1,4-benzoquinone + S-Adenosyl-L-methionine <=> Ubiquinone-8 + S-Adenosyl-L-homocysteine (R05614, EC 2.1.1.64). Catalysed by 2-polyprenyl-6-hydroxyphenyl methylase / 3-demethylubiquinone-9 3-methyltransferase: ubiG.
  Enzyme N6-(dihydrolipoyl)lysine + NAD+ <=> Enzyme N6-(lipoyl)lysine + NADH + H+ (R07618, EC 1.8.1.4). Catalysed by dihydrolipoyl dehydrogenase: lpdA.

[Other genes on the map]
  ppdK (M1L25_000371): pyruvate, phosphate dikinase [K01006; EC 2.7.9.1]
  plsX (M1L25_000126): phosphate acyltransferase PlsX [K03621; EC 2.3.1.274]

This pathway is Biosynthesis of secondary metabolites - Wolbachia endosymbiont of Ostrinia furnacalis.
KEGG pathway wex01110
Class: Pathway map

[Related pathways]
  Glycolysis / Gluconeogenesis; Citrate cycle (TCA cycle); Pentose phosphate pathway; Mycolic acid biosynthesis; Ubiquinone and other terpenoid-quinone biosynthesis; Arginine biosynthesis; Purine metabolism; Alanine, aspartate and glutamate metabolism; Glycine, serine and threonine metabolism; Monobactam biosynthesis; Cysteine and methionine metabolism; Valine, leucine and isoleucine degradation; Lysine biosynthesis; Phenylalanine, tyrosine and tryptophan biosynthesis; Glycerophospholipid metabolism; Glyoxylate and dicarboxylate metabolism; Riboflavin metabolism; Pantothenate and CoA biosynthesis; Porphyrin metabolism; Terpenoid backbone biosynthesis
